One subsystem of MegaModel for ASV10516 from 3 GCFs (ModelSEED/ProjectNotebooks), a genome-scale metabolic model of an organism or community that the file does not name: 6 reactions and 3 genes.
The model file names no subsystems; reactions are grouped by the subsystem or pathway that their identifiers have in BiGG, VMH, KEGG or MetaCyc, so a group may be only a fragment of its pathway.

- cellobiose + H2O -> 2 D-glucose in the cytosol. 1,4-beta-D-Glucan glucohydrolase (EC 3.2.1.21), encoded by CVAR_RS15295.
- alpha-Methyl-D-glucoside + H2O <-> methanol + D-glucose in the cytosol. beta-glucosidase (methyl-alpha-D-glucoside) (EC 3.2.1.21), encoded by CVAR_RS15295.
- beta-Methylglucoside + H2O <-> D-glucose + methanol in the cytosol. beta-glucosidase (EC 3.2.1.21), encoded by CVAR_RS15295.
- Maltose + phosphate <-> beta D-Glucose 1-phosphate + D-glucose in the cytosol. Maltose phosphorylase (EC 2.4.1.8), encoded by CVAR_RS14370 and CVAR_RS14370.
- phosphate + Trehalose <-> beta D-Glucose 1-phosphate + D-glucose in the cytosol. alpha,alpha-Trehalose:orthophosphate beta-D-glucosyltransferase (EC 2.4.1.64), encoded by CVAR_RS14370 and CVAR_RS14370.
- Maltose + H2O -> 2 D-glucose in the cytosol. Alpha-Glucosidase (EC 3.2.1.20), encoded by CVAR_RS03640.

Subsystem: Starch and sucrose metabolism